Lactobacillus florum DSM 22689 = JCM 16035 (Tjmoutinho/Lactobacillus): Pyrimidine metabolism
Organism: Fructilactobacillus florum DSM 22689 = JCM 16035
38 reactions and 43 genes.
The model file names no subsystems; reactions are grouped by the subsystem or pathway that their identifiers have in BiGG, VMH, KEGG or MetaCyc, so a group may be only a fragment of its pathway.

- ATP + CMP + H+ ⇌ ADP + CDP in the cytosol. ATP:CMP phosphotransferase (EC 2.7.4.14, 2.7.4.25), encoded by 1423745_._3_._peg_._289.
- CDP + trdrd → H2O + dCDP + trdox in the cytosol. 2'-Deoxycytidine diphosphate:oxidized-thioredoxin 2'-oxidoreductase (EC 1.17.4.1), encoded by (1423745_._3_._peg_._418 or 1423745_._3_._peg_._419) and (1423745_._3_._peg_._420 or 1423745_._3_._peg_._421 or 1423745_._3_._peg_._422) and 1423745_._3_._peg_._1556.
- ATP + H+ + dCMP ⇌ ADP + dCDP in the cytosol. ATP:dCMP phosphotransferase (EC 2.7.4.14, 2.7.4.25), encoded by 1423745_._3_._peg_._289.
- NADPH + H+ + trdox ⇌ NADP + trdrd in the cytosol. NADPH:oxidized-thioredoxin oxidoreductase (EC 1.6.4.5, 1.8.1.9), encoded by 1423745_._3_._peg_._1510 or 1423745_._3_._peg_._477 or 1423745_._3_._peg_._478.
- UDP + trdrd → H2O + dUDP + trdox in the cytosol. 2'-Deoxyuridine 5'-diphosphate:oxidized-thioredoxin 2'-oxidoreductase (EC 1.17.4.1), encoded by (1423745_._3_._peg_._418 or 1423745_._3_._peg_._419) and (1423745_._3_._peg_._420 or 1423745_._3_._peg_._421 or 1423745_._3_._peg_._422) and 1423745_._3_._peg_._1556.
- ATP + H+ + dUMP ⇌ ADP + dUDP in the cytosol. ATP:dUMP phosphotransferase (EC 2.7.4.4, 2.7.4.9), encoded by 1423745_._3_._peg_._108.
- H2O + H+ + Cytosine → NH3 + Uracil in the cytosol. Cytosine aminohydrolase (EC 3.5.4.1), encoded by 1423745_._3_._peg_._990.
- Uracil + ribose-5-phosphate → H2O + Pseudouridine 5'-phosphate in the cytosol. uracil hydro-lyase (adding D-ribose 5-phosphate;pseudouridine-5'-phosphate-forming) (EC 3.2.-.-, 4.2.1.70), encoded by 1423745_._3_._peg_._200 and 1423745_._3_._peg_._296.
- Uracil + PRPP → PPi + H+ + UMP in the cytosol. UMP:diphosphate phospho-alpha-D-ribosyltransferase (EC 2.4.2.9), encoded by (1423745_._3_._peg_._201 or 1423745_._3_._peg_._202) and 1423745_._3_._peg_._579.
- GTP + Uridine ⇌ GDP + H+ + UMP in the cytosol. GTP:uridine 5'-phosphotransferase (EC 2.7.1.48), encoded by 1423745_._3_._peg_._75.
- ATP + H+ + UMP ⇌ ADP + UDP in the cytosol. ATP:UMP phosphotransferase (EC 2.7.4.14, 2.7.4.22, 2.7.4.4), encoded by 1423745_._3_._peg_._875 or 1423745_._3_._peg_._108.
- ATP + Uridine ⇌ ADP + H+ + UMP in the cytosol. ATP:uridine 5'-phosphotransferase (EC 2.7.1.48), encoded by 1423745_._3_._peg_._75.
- ITP + Uridine ⇌ H+ + IDP + UMP in the cytosol. ITP:uridine 5'-phosphotransferase (EC 2.7.1.48), encoded by 1423745_._3_._peg_._75.
- ITP + Cytidine ⇌ CMP + H+ + IDP in the cytosol. ITP:cytidine 5'-phosphotransferase (EC 2.7.1.48), encoded by 1423745_._3_._peg_._289.
- H2O + H+ + dCMP → NH3 + dUMP in the cytosol. dCMP aminohydrolase (EC 3.5.4.12), encoded by 1423745_._3_._peg_._1369.
- ATP + Deoxyuridine ⇌ ADP + H+ + dUMP in the cytosol. ATP:deoxyuridine 5'-phosphotransferase (EC 2.7.1.21), encoded by 1423745_._3_._peg_._572.
- 5-10-Methylenetetrahydrofolate + dUMP → dTMP + Dihydrofolate in the cytosol. 5,10-Methylenetetrahydrofolate:dUMP C-methyltransferase (EC 2.1.1.45), encoded by 1423745_._3_._peg_._278 or 1423745_._3_._peg_._279 or 1423745_._3_._peg_._280.
- ATP + Thymidine ⇌ ADP + H+ + dTMP in the cytosol. ATP:thymidine 5'-phosphotransferase (EC 2.7.1.21), encoded by 1423745_._3_._peg_._572.
- ATP + H+ + dTMP ⇌ ADP + dTDP in the cytosol. ATP:dTMP phosphotransferase (EC 2.7.4.12, 2.7.4.13, 2.7.4.9), encoded by 1423745_._3_._peg_._433.
- FAD + H+ + Tetrahydrofolate + dTMP → 5-10-Methylenetetrahydrofolate + dUMP + FADH2 in the cytosol. 5,10-methylenetetrahydrofolate,NADPH:dUMP C-methyltransferase (EC 2.1.1.148), no gene assigned.
- PPi + NH3 + H+ + dUMP → 2 H2O + dCTP in the cytosol. dCTP aminohydrolase (dUMP-forming) (EC 3.5.4.30), no gene assigned.
- H2O + S-Dihydroorotate ⇌ H+ + N-Carbamoyl-L-aspartate in the cytosol. (S)-Dihydroorotate amidohydrolase (EC 3.5.2.3), encoded by 1423745_._3_._peg_._551 or 1423745_._3_._peg_._552.
- GTP + Cytidine ⇌ GDP + CMP + H+ in the cytosol. GTP:cytidine 5'-phosphotransferase (EC 2.7.1.-, 2.7.1.48), encoded by 1423745_._3_._peg_._75.
- H2O + 2',3'-Cyclic CMP → H+ + 3'-CMP in the cytosol. 2',3'-Cyclic CMP 3'-nucleotidohydrolase (EC 3.1.4.16), encoded by 1423745_._3_._peg_._1518 or 1423745_._3_._peg_._1993.
- H2O + 2',3'-Cyclic UMP → H+ + 3'-UMP in the cytosol. 2',3'-Cyclic UMP 3'-nucleotidohydrolase (EC 3.1.4.16), encoded by 1423745_._3_._peg_._1518 or 1423745_._3_._peg_._1993.
- H2O + ATP + L-Glutamine + UTP → ADP + Phosphate + L-Glutamate + CTP + 2 H+ in the cytosol. UTP:L-glutamine amido-ligase (ADP-forming) (EC 6.3.4.2), encoded by (1423745_._3_._peg_._1792 or 1423745_._3_._peg_._1793) or 1423745_._3_._peg_._2001.
- ATP + NH3 + UTP ⇌ ADP + Phosphate + CTP + 2 H+ in the cytosol. UTP:ammonia ligase(ADP-forming) (EC 6.3.4.2), encoded by (1423745_._3_._peg_._1792 or 1423745_._3_._peg_._1793) or 1423745_._3_._peg_._2001.
- H2O + H+ + 5-Methylcytosine → NH3 + Thymine in the cytosol. 5-Methylcytosine aminohydrolase (EC 3.5.4.1), encoded by 1423745_._3_._peg_._990.
- H2O + 2 ATP + L-Glutamine + H2CO3 → 2 ADP + Phosphate + L-Glutamate + 2 H+ + Carbamoylphosphate in the cytosol. hydrogen-carbonate:L-glutamine amido-ligase (ADP-forming, carbamate-phosphorylating) (EC 6.3.5.5), encoded by (1423745_._3_._peg_._1711 or 1423745_._3_._peg_._1712 or 1423745_._3_._peg_._203) and 1423745_._3_._peg_._1710.
- L-Aspartate + Carbamoylphosphate → Phosphate + H+ + N-Carbamoyl-L-aspartate in the cytosol. Carbamoyl-phosphate:L-aspartate carbamoyltransferase (EC 2.1.3.2), encoded by 1423745_._3_._peg_._549 or 1423745_._3_._peg_._550.
- ATP + Cytidine ⇌ ADP + CMP + H+ in the cytosol. ATP:cytidine 5'-phosphotransferase (EC 2.7.1.-, 2.7.1.213, 2.7.1.48), encoded by 1423745_._3_._peg_._75.
- UTP + Cytidine ⇌ UDP + CMP + H+ in the cytosol. UTP:cytidine 5'-phosphotransferase (EC 2.7.1.48), encoded by 1423745_._3_._peg_._75.
- H2O + H+ + Deoxycytidine → NH3 + Deoxyuridine in the cytosol. Deoxycytidine aminohydrolase (EC 3.5.4.14, 3.5.4.5), encoded by 1423745_._3_._peg_._97.
- O2 + S-Dihydroorotate → H2O2 + Orotate in the cytosol. (S)-dihydroorotate:fumarate oxidoreductase (EC 1.3.3.1, 1.3.98.1), encoded by 1423745_._3_._peg_._548.
- PRPP + Orotate → PPi + H+ + Orotidylic acid in the cytosol. Orotidine-5'-phosphate:diphosphate phospho-alpha-D-ribosyl-transferase (EC 2.4.2.10), encoded by 1423745_._3_._peg_._1002.
- H+ + Orotidylic acid → CO2 + UMP in the cytosol. orotidine-5'-phosphate carboxy-lyase (UMP-forming) (EC 4.1.1.23), encoded by 1423745_._3_._peg_._1003.
- H2O + H+ + Cytidine → NH3 + Uridine in the cytosol. Cytidine aminohydrolase (EC 3.5.4.5), encoded by 1423745_._3_._peg_._97.
- H2O + dUTP → PPi + 2 H+ + dUMP in the cytosol. dUTP nucleotidohydrolase (EC 3.6.1.19, 3.6.1.23), encoded by 1423745_._3_._peg_._396.